Pathway: Viral life cycle - HIV-1 - Amycolatopsis sp. CA-230715
KEGG pathway amyz03250
Organism: Amycolatopsis sp. CA-230715 (Prokaryotes > Bacteria > Actinomycetota > Amycolatopsis)
Genes are placed on KEGG's reference pathway by orthology. The organism may not use every step.
Only part of this genome's gene assignments is listed here.
Class: Genetic Information Processing > Information processing in viruses

[Genes]
* ppiA (HUW46_03833): peptidyl-prolyl cis-trans isomerase A (cyclophilin A) [K03767; EC 5.2.1.8]
